Rectum.out.p_ctg.gfa.seq.fa.len.linear.fa.bin.1282 (ParkinsonLab/ChickenGIT_modeling): poly(ribitol phosphate) wall teichoic acid biosynthesis II (S. aureus)
Organism: an organism or community that the file does not name
5 reactions and 3 genes.
The model file names no subsystems; reactions are grouped by the subsystem or pathway that their identifiers have in BiGG, VMH, KEGG or MetaCyc, so a group may be only a fragment of its pathway.

reaction | equation | compartment | EC | gene rule | PMID
rxn00062_c0: ATP phosphohydrolase (protein-secreting) | H2O + ATP -> ADP + Phosphate + H+ | cytosol | 7.6.2.2, 3.6.3.44 | Rectum_out_p_ctg_gfa_seq_fa_len_linear_f_609676_608246 | -
rxn00292_c0: UDP-N-acetyl-D-glucosamine 2-epimerase | H2O + UDP-N-acetylglucosamine -> UDP + N-Acetyl-D-mannosamine | cytosol | 5.1.3.14 | Rectum_out_p_ctg_gfa_seq_fa_len_linear_f_726924_725824 | -
rxn00297_c0: UDP-N-acetyl-D-glucosamine 2-epimerase | UDP-N-acetylglucosamine <-> UDP-N-acetyl-D-mannosamine | cytosol | 5.1.3.14 | Rectum_out_p_ctg_gfa_seq_fa_len_linear_f_726924_725824 | -
rxn01953_c0: N-acetyl-D-mannosamine N-acetylmannosaminohydrolase | H2O + UDP-N-acetyl-D-mannosamine -> UDP + N-Acetyl-D-mannosamine | cytosol | 5.1.3.14 | Rectum_out_p_ctg_gfa_seq_fa_len_linear_f_726924_725824 | -
rxn08040_c0: UDP-N-acetyl-D-glucosamine:undecaprenyl-phosphate N-acetyl-D-glucosamine phosphotransferase | UDP-N-acetylglucosamine + Undecaprenylphosphate <-> UMP + Undecaprenyl diphospho N-acetyl-glucosamine | cytosol | 2.7.8.33 | Rectum_out_p_ctg_gfa_seq_fa_len_linear_f_1103646_1104605 | -